One subsystem of SRR9222338.asm1 (Gibbons-Lab/2021_microbiome_course_data), a genome-scale metabolic model of an organism or community that the file does not name: 240 reactions and 126 genes (part 2 of 2).
The model file names no subsystems; reactions are grouped by the subsystem or pathway that their identifiers have in BiGG, VMH, KEGG or MetaCyc, so a group may be only a fragment of its pathway.

127. Phosphatidate transport via ABC system (n-C12:0, periplasm)
   ATP [cytosol] + H2O [cytosol] + 1,2-didodecanoyl-sn-glycerol 3-phosphate [cytosol] → ADP [cytosol] + H+ [cytosol] + 1,2-didodecanoyl-sn-glycerol 3-phosphate [periplasm] + Phosphate [cytosol]
   Genes: k79_3515_21
   MetaNetX MNXR102304

128. Phosphatidate transport via ABC system (n-C14:0, periplasm)
   ATP [cytosol] + H2O [cytosol] + 1,2-ditetradecanoyl-sn-glycerol 3-phosphate [cytosol] → ADP [cytosol] + H+ [cytosol] + 1,2-ditetradecanoyl-sn-glycerol 3-phosphate [periplasm] + Phosphate [cytosol]
   Genes: k79_3515_21
   MetaNetX MNXR102305

129. Phosphatidate transport via ABC system (n-C14:1, periplasm)
   ATP [cytosol] + H2O [cytosol] + 1,2-ditetradec-7-enoyl-sn-glycerol 3-phosphate [cytosol] → ADP [cytosol] + H+ [cytosol] + 1,2-ditetradec-7-enoyl-sn-glycerol 3-phosphate [periplasm] + Phosphate [cytosol]
   Genes: k79_3515_21
   MetaNetX MNXR102306

130. Phosphatidate transport via ABC system (n-C16:0, periplasm)
   ATP [cytosol] + H2O [cytosol] + 1,2-dihexadecanoyl-sn-glycerol 3-phosphate [cytosol] → ADP [cytosol] + H+ [cytosol] + 1,2-dihexadecanoyl-sn-glycerol 3-phosphate [periplasm] + Phosphate [cytosol]
   Genes: k79_3515_21
   MetaNetX MNXR102307

131. Phosphatidate transport via ABC system (n-C16:1, periplasm)
   ATP [cytosol] + H2O [cytosol] + 1,2-dihexadec-9-enoyl-sn-glycerol 3-phosphate [cytosol] → ADP [cytosol] + H+ [cytosol] + 1,2-dihexadec-9-enoyl-sn-glycerol 3-phosphate [periplasm] + Phosphate [cytosol]
   Genes: k79_3515_21
   MetaNetX MNXR102308

132. Phosphatidate transport via ABC system (n-C18:0, periplasm)
   ATP [cytosol] + H2O [cytosol] + 1,2-dioctadecanoyl-sn-glycerol 3-phosphate [cytosol] → ADP [cytosol] + H+ [cytosol] + 1,2-dioctadecanoyl-sn-glycerol 3-phosphate [periplasm] + Phosphate [cytosol]
   Genes: k79_3515_21
   MetaNetX MNXR102309

133. Phosphatidate transport via ABC system (n-C18:1, periplasm)
   ATP [cytosol] + H2O [cytosol] + 1,2-dioctadec-11-enoyl-sn-glycerol 3-phosphate [cytosol] → ADP [cytosol] + H+ [cytosol] + 1,2-dioctadec-11-enoyl-sn-glycerol 3-phosphate [periplasm] + Phosphate [cytosol]
   Genes: k79_3515_21
   MetaNetX MNXR102310

134. Phosphatidylethanolamine transport via ABC system (n-C12:0, periplasm)
   ATP [cytosol] + H2O [cytosol] + Phosphatidylethanolamine (didodecanoyl, n-C12:0) [cytosol] → ADP [cytosol] + H+ [cytosol] + Phosphatidylethanolamine (didodecanoyl, n-C12:0) [periplasm] + Phosphate [cytosol]
   Genes: k79_3515_21
   MetaNetX MNXR102441

135. Phosphatidylethanolamine transport via ABC system (n-C14:0, periplasm)
   ATP [cytosol] + H2O [cytosol] + Phosphatidylethanolamine (ditetradecanoyl, n-C14:0) [cytosol] → ADP [cytosol] + H+ [cytosol] + Phosphatidylethanolamine (ditetradecanoyl, n-C14:0) [periplasm] + Phosphate [cytosol]
   Genes: k79_3515_21
   MetaNetX MNXR102442

136. Phosphatidylethanolamine transport via ABC system (n-C14:1, periplasm)
   ATP [cytosol] + H2O [cytosol] + Phosphatidylethanolamine (ditetradec-7-enoyl, n-C14:1) [cytosol] → ADP [cytosol] + H+ [cytosol] + Phosphatidylethanolamine (ditetradec-7-enoyl, n-C14:1) [periplasm] + Phosphate [cytosol]
   Genes: k79_3515_21
   MetaNetX MNXR102443

137. Phosphatidylethanolamine transport via ABC system (n-C16:0, periplasm)
   ATP [cytosol] + H2O [cytosol] + Phosphatidylethanolamine (dihexadecanoyl, n-C16:0) [cytosol] → ADP [cytosol] + H+ [cytosol] + Phosphatidylethanolamine (dihexadecanoyl, n-C16:0) [periplasm] + Phosphate [cytosol]
   Genes: k79_3515_21
   MetaNetX MNXR102444

138. Phosphatidylethanolamine transport via ABC system (n-C16:1, periplasm)
   ATP [cytosol] + H2O [cytosol] + Phosphatidylethanolamine (dihexadec-9enoyl, n-C16:1) [cytosol] → ADP [cytosol] + H+ [cytosol] + Phosphatidylethanolamine (dihexadec-9enoyl, n-C16:1) [periplasm] + Phosphate [cytosol]
   Genes: k79_3515_21
   MetaNetX MNXR102445

139. Phosphatidylethanolamine transport via ABC system (n-C18:0, periplasm)
   ATP [cytosol] + H2O [cytosol] + Phosphatidylethanolamine (dioctadecanoyl, n-C18:0) [cytosol] → ADP [cytosol] + H+ [cytosol] + Phosphatidylethanolamine (dioctadecanoyl, n-C18:0) [periplasm] + Phosphate [cytosol]
   Genes: k79_3515_21
   MetaNetX MNXR102450

140. Phosphatidylethanolamine transport via ABC system (n-C18:1, periplasm)
   ATP [cytosol] + H2O [cytosol] + Phosphatidylethanolamine (dioctadec-11-enoyl, n-C18:1) [cytosol] → ADP [cytosol] + H+ [cytosol] + Phosphatidylethanolamine (dioctadec-11-enoyl, n-C18:1) [periplasm] + Phosphate [cytosol]
   Genes: k79_3515_21
   MetaNetX MNXR102459

141. Phosphoenolpyruvate phosphate antiporter periplasm
   Phosphoenolpyruvate [periplasm] + Phosphate [cytosol] → Phosphoenolpyruvate [cytosol] + Phosphate [periplasm]
   Genes: k79_629_206
   MetaNetX MNXR102490

142. N-Acetyl-D-glucosamine transport via PEP:Pyr PTS  (periplasm)
   N-Acetyl-D-glucosamine [periplasm] + Phosphoenolpyruvate [cytosol] → N-Acetyl-D-glucosamine 6-phosphate [cytosol] + Pyruvate [cytosol]
   Genes: k79_140_15
   MetaNetX MNXR95253

143. Arbutin transport via PEP:Pyr PTS (periplasm)
   Arbutin [periplasm] + Phosphoenolpyruvate [cytosol] → Arbutin 6-phosphate [cytosol] + Pyruvate [cytosol]
   Genes: k79_140_15
   Rhea 34943, 34944; MetaNetX MNXR95932

144. Cellobiose transport via PEPPyr PTS
   Cellobiose [extracellular space] + Phosphoenolpyruvate [cytosol] → 6-Phospho-beta-D-glucosyl-(1,4)-D-glucose [cytosol] + Pyruvate [cytosol]
   Genes: k79_140_15
   MetaNetX MNXR96586

145. Chitobiose transport via PEP:Pyr PTS (periplasm)
   N,N'-diacetylchitobiose [periplasm] + Phosphoenolpyruvate [cytosol] → Diacetylchitobiose-6-phosphate [cytosol] + Pyruvate [cytosol]
   Genes: k79_140_15
   MetaNetX MNXR138170

146. Fructose transport via PEP:Pyr PTS (f6p generating) (periplasm)
   D-Fructose [periplasm] + Phosphoenolpyruvate [cytosol] → D-Fructose 6-phosphate [cytosol] + Pyruvate [cytosol]
   Genes: k79_140_15
   MetaNetX MNXR99662

147. D-fructose transport via PEP:Pyr PTS (periplasm)
   D-Fructose [periplasm] + Phosphoenolpyruvate [cytosol] → D-Fructose 1-phosphate [cytosol] + Pyruvate [cytosol]
   Genes: k79_140_15
   MetaNetX MNXR99661

148. D-glucose transport via PEP:Pyr PTS (periplasm)
   D-Glucose [periplasm] + Phosphoenolpyruvate [cytosol] → D-Glucose 6-phosphate [cytosol] + Pyruvate [cytosol]
   Genes: k79_140_15
   MetaNetX MNXR100237

149. Maltose transport via PEP:Pyr PTS (periplasm)
   Maltose [periplasm] + Phosphoenolpyruvate [cytosol] → Maltose 6'-phosphate [cytosol] + Pyruvate [cytosol]
   Genes: k79_140_15
   MetaNetX MNXR101363

150. D-mannose transport via PEP:Pyr PTS (periplasm)
   D-Mannose [periplasm] + Phosphoenolpyruvate [cytosol] → D-Mannose 6-phosphate [cytosol] + Pyruvate [cytosol]
   Genes: k79_140_15
   MetaNetX MNXR101401

151. Sucrose transport via PEP:Pyr  (periplasm)
   Phosphoenolpyruvate [cytosol] + Sucrose [periplasm] → Pyruvate [cytosol] + Sucrose 6-phosphate [cytosol]
   Genes: k79_140_15
   MetaNetX MNXR104643

152. Trehalose transport via PEP:Pyr PTS (periplasm), EC 2.7.1.69
   Phosphoenolpyruvate [cytosol] + Trehalose [periplasm] → Pyruvate [cytosol] + Alpha,alpha'-Trehalose 6-phosphate [cytosol]
   Genes: k79_140_15
   MetaNetX MNXR104931

153. Phosphatidylglycerol transport via ABC system (n-C12:0, periplasm)
   ATP [cytosol] + H2O [cytosol] + Phosphatidylglycerol (didodecanoyl, n-C12:0) [cytosol] → ADP [cytosol] + H+ [cytosol] + Phosphatidylglycerol (didodecanoyl, n-C12:0) [periplasm] + Phosphate [cytosol]
   Genes: k79_3515_21
   MetaNetX MNXR102516

154. Phosphatidylglycerol transport via ABC system (n-C14:0, periplasm)
   ATP [cytosol] + H2O [cytosol] + Phosphatidylglycerol (ditetradecanoyl, n-C14:0) [cytosol] → ADP [cytosol] + H+ [cytosol] + Phosphatidylglycerol (ditetradecanoyl, n-C14:0) [periplasm] + Phosphate [cytosol]
   Genes: k79_3515_21
   MetaNetX MNXR102517

155. Phosphatidylglycerol transport via ABC system (n-C14:1, periplasm)
   ATP [cytosol] + H2O [cytosol] + Phosphatidylglycerol (ditetradec-7-enoyl, n-C14:1) [cytosol] → ADP [cytosol] + H+ [cytosol] + Phosphatidylglycerol (ditetradec-7-enoyl, n-C14:1) [periplasm] + Phosphate [cytosol]
   Genes: k79_3515_21
   MetaNetX MNXR102518

156. Phosphatidylglycerol transport via ABC system (n-C16:0, periplasm)
   ATP [cytosol] + H2O [cytosol] + Phosphatidylglycerol (dihexadecanoyl, n-C16:0) [cytosol] → ADP [cytosol] + H+ [cytosol] + Phosphatidylglycerol (dihexadecanoyl, n-C16:0) [periplasm] + Phosphate [cytosol]
   Genes: k79_3515_21
   MetaNetX MNXR102519

157. Phosphatidylglycerol transport via ABC system (n-C16:1, periplasm)
   ATP [cytosol] + H2O [cytosol] + Phosphatidylglycerol (dihexadec-9-enoyl, n-C16:1) [cytosol] → ADP [cytosol] + H+ [cytosol] + Phosphatidylglycerol (dihexadec-9-enoyl, n-C16:1) [periplasm] + Phosphate [cytosol]
   Genes: k79_3515_21
   MetaNetX MNXR102520

158. Phosphatidylglycerol transport via ABC system (n-C18:0, periplasm)
   ATP [cytosol] + H2O [cytosol] + Phosphatidylglycerol (dioctadecanoyl, n-C18:0) [cytosol] → ADP [cytosol] + H+ [cytosol] + Phosphatidylglycerol (dioctadecanoyl, n-C18:0) [periplasm] + Phosphate [cytosol]
   Genes: k79_3515_21
   MetaNetX MNXR102521

159. Phosphatidylglycerol transport via ABC system (n-C18:1, periplasm)
   ATP [cytosol] + H2O [cytosol] + Phosphatidylglycerol (dioctadec-11-enoyl, n-C18:1) [cytosol] → ADP [cytosol] + H+ [cytosol] + Phosphatidylglycerol (dioctadec-11-enoyl, n-C18:1) [periplasm] + Phosphate [cytosol]
   Genes: k79_3515_21
   MetaNetX MNXR102524

160. Phosphatidylglycerophosphate transport via ABC system (n-C12:0, periplasm)
   ATP [cytosol] + H2O [cytosol] + Phosphatidylglycerophosphate (didodecanoyl, n-C12:0) [cytosol] → ADP [cytosol] + H+ [cytosol] + Phosphatidylglycerophosphate (didodecanoyl, n-C12:0) [periplasm] + Phosphate [cytosol]
   Genes: k79_3515_21
   MetaNetX MNXR102550

161. Phosphatidylglycerophosphate transport via ABC system (n-C14:0, periplasm)
   ATP [cytosol] + H2O [cytosol] + Phosphatidylglycerophosphate (ditetradecanoyl, n-C14:0) [cytosol] → ADP [cytosol] + H+ [cytosol] + Phosphatidylglycerophosphate (ditetradecanoyl, n-C14:0) [periplasm] + Phosphate [cytosol]
   Genes: k79_3515_21
   MetaNetX MNXR102551

162. Phosphatidylglycerophosphate transport via ABC system (n-C14:1, periplasm)
   ATP [cytosol] + H2O [cytosol] + Phosphatidylglycerophosphate (ditetradec-7-enoyl, n-C14:1) [cytosol] → ADP [cytosol] + H+ [cytosol] + Phosphatidylglycerophosphate (ditetradec-7-enoyl, n-C14:1) [periplasm] + Phosphate [cytosol]
   Genes: k79_3515_21
   MetaNetX MNXR102552

163. Phosphatidylglycerophosphate transport via ABC system (n-C16:0, periplasm)
   ATP [cytosol] + H2O [cytosol] + Phosphatidylglycerophosphate (dihexadecanoyl, n-C16:0) [cytosol] → ADP [cytosol] + H+ [cytosol] + Phosphatidylglycerophosphate (dihexadecanoyl, n-C16:0) [periplasm] + Phosphate [cytosol]
   Genes: k79_3515_21
   MetaNetX MNXR102553

164. Phosphatidylglycerophosphate transport via ABC system (n-C16:1, periplasm)
   ATP [cytosol] + H2O [cytosol] + Phosphatidylglycerophosphate (dihexadec-9-enoyl, n-C16:1) [cytosol] → ADP [cytosol] + H+ [cytosol] + Phosphatidylglycerophosphate (dihexadec-9-enoyl, n-C16:1) [periplasm] + Phosphate [cytosol]
   Genes: k79_3515_21
   MetaNetX MNXR102554

165. Phosphatidylglycerophosphate transport via ABC system (n-C18:0, periplasm)
   ATP [cytosol] + H2O [cytosol] + Phosphatidylglycerophosphate (dioctadecanoyl, n-C18:0) [cytosol] → ADP [cytosol] + H+ [cytosol] + Phosphatidylglycerophosphate (dioctadecanoyl, n-C18:0) [periplasm] + Phosphate [cytosol]
   Genes: k79_3515_21
   MetaNetX MNXR102555

166. Phosphatidylglycerophosphate transport via ABC system (n-C18:1, periplasm)
   ATP [cytosol] + H2O [cytosol] + Phosphatidylglycerophosphate (dioctadec-11-enoyl, n-C18:1) [cytosol] → ADP [cytosol] + H+ [cytosol] + Phosphatidylglycerophosphate (dioctadec-11-enoyl, n-C18:1) [periplasm] + Phosphate [cytosol]
   Genes: k79_3515_21
   MetaNetX MNXR102558

167. Phosphate transport in via three Na+ symporter (periplasm)
   3 Sodium [periplasm] + Phosphate [periplasm] → 3 Sodium [cytosol] + Phosphate [cytosol]
   Genes: k79_3403_13
   MetaNetX MNXR102874

168. Inorganic diphosphatase (one proton translocation) (periplasm), EC 3.6.1.1
   H2O [cytosol] + Diphosphate [cytosol] → H+ [periplasm] + 2 Phosphate [cytosol]
   Genes: k79_1403_3
   Rhea 24576, 24577; KEGG R00004; MetaNetX MNXR100808

169. Na+/Propionate symporter (periplasm)
   Sodium [periplasm] + Propionate (n-C3:0) [periplasm] → Sodium [cytosol] + Propionate (n-C3:0) [cytosol]
   Genes: k79_107_24
   MetaNetX MNXR103093

170. L-Prolinylglycine (Pro-Gly) transport via ABC system (periplasm)
   ATP [cytosol] + H2O [cytosol] + L-Prolinylglycine [periplasm] → ADP [cytosol] + H+ [cytosol] + Phosphate [cytosol] + L-Prolinylglycine [cytosol]
   Genes: (k79_218_1 and k79_2648_1 and k79_3158_1 and k79_3533_1 and k79_3752_3) or (k79_218_1 and k79_2648_1 and k79_3356_1 and k79_3533_1 and k79_3752_3) or (k79_218_1 and k79_2648_1 and k79_3533_1 and k79_3533_2 and k79_3752_3) or (k79_218_1 and k79_3356_1 and k79_3533_1 and k79_3752_3 and k79_3835_3)
   MetaNetX MNXR103190

171. L-proline transport via ABC system (periplasm)
   ATP [cytosol] + H2O [cytosol] + L-Proline [periplasm] → ADP [cytosol] + H+ [cytosol] + Phosphate [cytosol] + L-Proline [cytosol]
   Genes: k79_1732_2 or k79_1938_3 or k79_325_2 or k79_3690_2 or k79_54_5 or k79_642_45 or (k79_325_1 and k79_325_2) or (k79_54_3 and k79_54_5)
   Rhea 29815, 29816; MetaNetX MNXR103210

172. Na+/Proline-L symporter (periplasm)
   Sodium [periplasm] + L-Proline [periplasm] → Sodium [cytosol] + L-Proline [cytosol]
   Genes: k79_107_24
   Rhea 28967, 28968; MetaNetX MNXR103197

173. Pseudouridine transport via permease
   Pseudouridine [periplasm] → Pseudouridine [cytosol]
   Genes: k79_629_186

174. Putrescine transport via ABC system (periplasm), EC 3.6.3.31
   ATP [cytosol] + H2O [cytosol] + Putrescine [periplasm] → ADP [cytosol] + H+ [cytosol] + Phosphate [cytosol] + Putrescine [cytosol]
   Genes: k79_1485_1 or k79_54_5 or (k79_1485_1 and k79_1983_1 and k79_1983_2) or (k79_1983_1 and k79_1983_2 and k79_4142_2)
   Rhea 29995, 29996; MetaNetX MNXR103338

175. P methyltoluene passive diffusion
   P-methyltoluene [periplasm] → P-methyltoluene [cytosol]
   MetaNetX MNXR103388

176. R 3 Hydroxy acid transport diffusion C90   periplasm
   3 hydroxynonanoic acid [periplasm] ⇌ 3 hydroxynonanoic acid [cytosol]

177. D-ribose transport via ABC system (periplasm), EC 3.6.3.17
   ATP [cytosol] + H2O [cytosol] + D-Ribose [periplasm] → ADP [cytosol] + H+ [cytosol] + Phosphate [cytosol] + D-Ribose [cytosol]
   Genes: k79_3988_2 or (k79_1217_2 and k79_642_34) or (k79_2280_1 and k79_642_34) or (k79_3988_2 and k79_3988_3) or (k79_3988_3 and k79_879_1) or (k79_1217_2 and k79_1857_1 and k79_1932_1) or (k79_1217_2 and k79_1932_1 and k79_642_34)
   Rhea 29903, 29904; MetaNetX MNXR104034

178. Salmochelin S4 transport via ABC system periplasm
   ATP [cytosol] + H2O [cytosol] + Salmochelin-S4 [cytosol] → ADP [cytosol] + H+ [cytosol] + Phosphate [cytosol] + Salmochelin-S4 [periplasm]
   Genes: k79_1634_1 or k79_1634_2
   MetaNetX MNXR104260

179. Salmochelin SX facilitated transport periplasm
   Salmochelin-SX [periplasm] ⇌ Salmochelin-SX [cytosol]
   MetaNetX MNXR104262

180. Sulfite transport via ABC system (periplasm)
   ATP [cytosol] + H2O [cytosol] + Sulfite [periplasm] → ADP [cytosol] + H+ [cytosol] + Phosphate [cytosol] + Sulfite [cytosol]
   Genes: k79_54_5 or (k79_2758_1 and k79_54_5)
   MetaNetX MNXR104458

181. D-tartrate transport via proton symport (3 H) (periplasm)
   3 H+ [periplasm] + D-tartrate [periplasm] → 3 H+ [cytosol] + D-tartrate [cytosol]
   Genes: k79_111_10
   MetaNetX MNXR104725

182. L-threonine transport via ABC system (periplasm)
   ATP [cytosol] + H2O [cytosol] + L-Threonine [periplasm] → ADP [cytosol] + H+ [cytosol] + Phosphate [cytosol] + L-Threonine [cytosol]
   Genes: (k79_2109_69 and k79_325_2 and k79_325_3 and k79_325_4) or (k79_325_1 and k79_325_2 and k79_325_3 and k79_325_4)
   MetaNetX MNXR104849

183. Trinitrotoluene transport via diffusion  periplasm to cytosol  irreversible
   2 4 6 Trinitrotoluene [periplasm] → 2 4 6 Trinitrotoluene [cytosol]

184. Toluene transport via diffusion
   Toluene [periplasm] → Toluene [cytosol]
   MetaNetX MNXR104917

185. Tetracycline transport
   H+ [periplasm] + Tetracycline [periplasm] → H+ [cytosol] + Tetracycline [cytosol]

186. Urea reversible transport via proton symport  2 H
   2 H+ [periplasm] + Urea [periplasm] → 2 H+ [cytosol] + Urea [cytosol]
   Genes: k79_610_13

187. Urea transport via facilitate diffusion (periplasm)
   Urea [periplasm] ⇌ Urea [cytosol]
   Genes: k79_1242_24 or k79_610_13 or k79_629_199
   Rhea 32799, 32800; MetaNetX MNXR105156

188. Xanthine transport in via proton symport (periplasm)
   H+ [periplasm] + Xanthine [periplasm] → H+ [cytosol] + Xanthine [cytosol]
   Genes: k79_1956_1
   Rhea 29663, 29664; MetaNetX MNXR105227

189. Xanthine reversible transport (periplasm)
   Xanthine [periplasm] ⇌ Xanthine [cytosol]
   MetaNetX MNXR105226

190. L-xylulose transport in via proton symport (periplasm)
   H+ [periplasm] + L-Xylulose [periplasm] → H+ [cytosol] + L-Xylulose [cytosol]
   Genes: k79_1407_2
   MetaNetX MNXR138930

191. D-xylose transport via ABC system (periplasm)
   ATP [cytosol] + H2O [cytosol] + D-Xylose [periplasm] → ADP [cytosol] + H+ [cytosol] + Phosphate [cytosol] + D-Xylose [cytosol]
   Genes: (k79_210_1 and k79_827_2 and k79_928_1) or (k79_3988_2 and k79_827_2 and k79_928_1) or (k79_4081_1 and k79_827_2 and k79_928_1)
   Rhea 29899, 29900; MetaNetX MNXR105268

192. D-xylose transport in via proton symport (periplasm)
   H+ [periplasm] + D-Xylose [periplasm] → H+ [cytosol] + D-Xylose [cytosol]
   Genes: k79_4184_3
   Rhea 28959, 28960; MetaNetX MNXR105271

193. Zinc transport out via antiport (periplasm)
   H+ [periplasm] + Potassium [periplasm] + Zinc [cytosol] → H+ [cytosol] + Potassium [cytosol] + Zinc [periplasm]
   Genes: (k79_1596_26 and k79_4062_2) or (k79_1596_26 and k79_93_105)
   MetaNetX MNXR105279

194. Autoinducer-2 ABC transporter
   ATP [cytosol] + H2O [cytosol] + (2R,4S)-2-methyl-2,3,3,4-tetrahydroxytetrahydrofuran [periplasm] → ADP [cytosol] + H+ [cytosol] + (2R,4S)-2-methyl-2,3,3,4-tetrahydroxytetrahydrofuran [cytosol] + Phosphate [cytosol]
   Genes: k79_3988_3 and k79_4081_1

195. Quorum signal AI-2 exporter
   (2R,4S)-2-methyl-2,3,3,4-tetrahydroxytetrahydrofuran [cytosol] → (2R,4S)-2-methyl-2,3,3,4-tetrahydroxytetrahydrofuran [periplasm]

196. L-alanine transport via ABC system (periplasm)
   L-Alanine [periplasm] + ATP [cytosol] + H2O [cytosol] → ADP [cytosol] + L-Alanine [cytosol] + H+ [cytosol] + Phosphate [cytosol]
   Genes: (k79_325_1 and k79_325_2) or (k79_2109_69 and k79_325_2 and k79_325_3 and k79_325_4) or (k79_325_1 and k79_325_2 and k79_325_3 and k79_325_4)
   MetaNetX MNXR95703

197. L-alanine export via facilited diffusion
   L-Alanine [cytosol] → L-Alanine [periplasm]

198. L-alanine transport in via sodium symport (periplasm)
   L-Alanine [periplasm] + Sodium [periplasm] → L-Alanine [cytosol] + Sodium [cytosol]
   Genes: k79_2223_11
   Rhea 29283, 29284; MetaNetX MNXR95692

199. L-arabinose transport via ABC system (periplasm), EC 3.6.3.17
   L-Arabinose [periplasm] + ATP [cytosol] + H2O [cytosol] → ADP [cytosol] + L-Arabinose [cytosol] + H+ [cytosol] + Phosphate [cytosol]
   Genes: k79_3988_2 and k79_3988_3
   MetaNetX MNXR95935

200. L-arabinose transport via proton antiport (periplasm)
   L-Arabinose [cytosol] + H+ [periplasm] → L-Arabinose [periplasm] + H+ [cytosol]
   MetaNetX MNXR95937

201. Citrate transport out via proton antiport (periplasm)
   Citrate [cytosol] + H+ [periplasm] → Citrate [periplasm] + H+ [cytosol]
   MetaNetX MNXR96747

202. Citrate transport via sodium symport  periplasm
   Citrate [periplasm] + Sodium [periplasm] → Citrate [cytosol] + Sodium [cytosol]
   Genes: k79_290_3

203. Citrate transport periplasm
   Citrate [periplasm] → Citrate [cytosol]
   Genes: k79_290_3
   Rhea 33183, 33184; MetaNetX MNXR96756

204. D-carnitine transport via ABC system (periplasm)
   ATP [cytosol] + D-Carnitine [periplasm] + H2O [cytosol] → ADP [cytosol] + D-Carnitine [cytosol] + H+ [cytosol] + Phosphate [cytosol]
   Genes: k79_1732_2 or k79_1938_3 or k79_325_2 or k79_54_5 or k79_642_45
   MetaNetX MNXR96902

205. L-carnitine/D-carnitine antiporter (periplasm)
   D-Carnitine [cytosol] + L-Carnitine [periplasm] → D-Carnitine [periplasm] + L-Carnitine [cytosol]
   MetaNetX MNXR96909

206. Chromate transport via ABC system (periplasm)
   ATP [cytosol] + Chromate [periplasm] + H2O [cytosol] → ADP [cytosol] + Chromate [cytosol] + H+ [cytosol] + Phosphate [cytosol]
   Genes: k79_54_5 or (k79_2758_1 and k79_54_5)
   MetaNetX MNXR96912

207. Chromate transport out via proton antiport (cytoplasm to periplasm)
   Chromate [cytosol] + H+ [periplasm] → Chromate [periplasm] + H+ [cytosol]
   Genes: k79_2853_17
   MetaNetX MNXR96913

208. L-cysteine export via ABC system (cytoplasm to periplasm), EC 3.6.3.21
   ATP [cytosol] + L-Cysteine [cytosol] + H2O [cytosol] → ADP [cytosol] + L-Cysteine [periplasm] + H+ [cytosol] + Phosphate [cytosol]
   Genes: k79_1634_2 or k79_3515_21 or (k79_1634_2 and k79_2869_35) or (k79_1823_1 and k79_4240_1)
   Rhea 29783, 29784; MetaNetX MNXR97026

209. L-cysteine uptake via ABC system (periplasm), EC 3.6.3.21
   ATP [cytosol] + L-Cysteine [periplasm] + H2O [cytosol] → ADP [cytosol] + L-Cysteine [cytosol] + H+ [cytosol] + Phosphate [cytosol]
   Genes: k79_1917_1 and k79_4079_2
   Rhea 29783, 29784; MetaNetX MNXR97025

210. D-arabinose transport via ABC system (periplasm)
   D Arabinose [periplasm] + ATP [cytosol] + H2O [cytosol] → ADP [cytosol] + D Arabinose [cytosol] + H+ [cytosol] + Phosphate [cytosol]
   Genes: k79_3988_2 and k79_3988_3
   MetaNetX MNXR95934

211. D-arabinose transport via proton antiport (periplasm)
   D Arabinose [cytosol] + H+ [periplasm] → D Arabinose [periplasm] + H+ [cytosol]
   MetaNetX MNXR97149

212. Iron (II) transport via ABC system (GTP) (periplasm)
   Fe2+ [periplasm] + GTP [cytosol] + H2O [cytosol] → Fe2+ [cytosol] + GDP [cytosol] + H+ [cytosol] + Phosphate [cytosol]
   Genes: k79_4426_6
   MetaNetX MNXR99502

213. Iron(II) transport out via antiport (periplasm)
   Fe2+ [cytosol] + H+ [periplasm] + Potassium [periplasm] → Fe2+ [periplasm] + H+ [cytosol] + Potassium [cytosol]
   Genes: (k79_1596_26 and k79_4062_2) or (k79_1596_26 and k79_93_105)
   MetaNetX MNXR99507

214. Formate transport via proton symport (uptake only, periplasm)
   Formate [periplasm] + H+ [periplasm] → Formate [cytosol] + H+ [cytosol]
   Genes: k79_2331_3
   MetaNetX MNXR99621

215. Formate transport via diffusion (cytoplasm to periplasm)
   Formate [cytosol] → Formate [periplasm]
   Genes: k79_2331_3
   Rhea 29679, 29680; MetaNetX MNXR99620

216. Oxalate:Formate antiporter (periplasm)
   Formate [cytosol] + Oxalate [periplasm] ⇌ Formate [periplasm] + Oxalate [cytosol]
   Genes: k79_597_1
   MetaNetX MNXR102242

217. Glycine betaine transport via ABC system (periplasm)
   ATP [cytosol] + Glycine betaine [periplasm] + H2O [cytosol] → ADP [cytosol] + Glycine betaine [cytosol] + H+ [cytosol] + Phosphate [cytosol]
   Genes: k79_1386_3 or k79_54_5 or (k79_54_3 and k79_54_5) or (k79_54_3 and k79_54_4 and k79_54_5)
   Rhea 32783, 32784; MetaNetX MNXR100314

218. Glycine betaine transport via proton antiport (periplasm)
   Glycine betaine [cytosol] + H+ [periplasm] → Glycine betaine [periplasm] + H+ [cytosol]

219. Glycine transport in via sodium symport (periplasm)
   Glycine [periplasm] + Sodium [periplasm] → Glycine [cytosol] + Sodium [cytosol]
   Genes: k79_2223_11
   MetaNetX MNXR100351

220. Glycine transport via facillitated diffusion
   Glycine [cytosol] ⇌ Glycine [periplasm]
   Genes: k79_1242_24

221. Glutathione export via ABC system (cytoplasm to periplasm)
   ATP [cytosol] + Reduced glutathione [cytosol] + H2O [cytosol] → ADP [cytosol] + Reduced glutathione [periplasm] + H+ [cytosol] + Phosphate [cytosol]
   Genes: k79_1634_2 or k79_3515_21 or (k79_1634_2 and k79_2869_35) or (k79_1823_1 and k79_4240_1)
   Rhea 29787, 29788; MetaNetX MNXR100447

222. Reduced glutathione via ABC system (periplasm)
   ATP [cytosol] + Reduced glutathione [periplasm] + H2O [cytosol] → ADP [cytosol] + Reduced glutathione [cytosol] + H+ [cytosol] + Phosphate [cytosol]
   Genes: (k79_2522_1 and k79_3533_2 and k79_3752_3 and k79_532_1) or (k79_3533_1 and k79_3533_2 and k79_3752_3 and k79_4064_1) or (k79_3533_2 and k79_3752_3 and k79_4064_1 and k79_532_1)
   Rhea 29787, 29788; MetaNetX MNXR100448

223. L-isoleucine transport via ABC system (periplasm)
   ATP [cytosol] + H2O [cytosol] + L-Isoleucine [periplasm] → ADP [cytosol] + H+ [cytosol] + L-Isoleucine [cytosol] + Phosphate [cytosol]
   Genes: (k79_2109_69 and k79_325_2 and k79_325_3) or (k79_2109_69 and k79_325_2 and k79_325_3 and k79_325_4) or (k79_325_1 and k79_325_2 and k79_325_3 and k79_325_4)
   Rhea 29819, 29820; MetaNetX MNXR100821

224. L-isoleucine transport out via proton antiport (periplasm)
   H+ [periplasm] + L-Isoleucine [cytosol] → H+ [cytosol] + L-Isoleucine [periplasm]

225. L-leucine transport via ABC system (periplasm)
   ATP [cytosol] + H2O [cytosol] + L-Leucine [periplasm] → ADP [cytosol] + H+ [cytosol] + L-Leucine [cytosol] + Phosphate [cytosol]
   Genes: (k79_325_1 and k79_325_2) or (k79_2109_69 and k79_325_2 and k79_325_3) or (k79_2109_69 and k79_325_2 and k79_325_3 and k79_325_4) or (k79_325_1 and k79_325_2 and k79_325_3 and k79_325_4)
   Rhea 29807, 29808; MetaNetX MNXR101054

226. L-leucine transport out via proton antiport (periplasm)
   H+ [periplasm] + L-Leucine [cytosol] → H+ [cytosol] + L-Leucine [periplasm]
   Genes: k79_1615_28

227. L-lysine transport via ABC system (periplasm), EC 3.6.3.21
   ATP [cytosol] + H2O [cytosol] + L-Lysine [periplasm] → ADP [cytosol] + H+ [cytosol] + L-Lysine [cytosol] + Phosphate [cytosol]
   Genes: k79_2537_1 or k79_3845_18 or k79_4079_2 or (k79_1917_1 and k79_4079_2)
   Rhea 29887, 29888; MetaNetX MNXR101265

228. L-lysine transport out via proton antiport (cytoplasm to periplasm)
   H+ [periplasm] + L-Lysine [cytosol] → H+ [cytosol] + L-Lysine [periplasm]
   Genes: k79_1615_28 or k79_3982_5
   MetaNetX MNXR101267

229. L-methionine transport via ABC system (periplasm)
   ATP [cytosol] + H2O [cytosol] + L-Methionine [periplasm] → ADP [cytosol] + H+ [cytosol] + L-Methionine [cytosol] + Phosphate [cytosol]
   Genes: (k79_193_8 and k79_193_9) or (k79_193_8 and k79_193_9 and k79_3218_1)
   Rhea 29779, 29780; MetaNetX MNXR101489

230. L-methionine tranport out via proton antiport (periplasm)
   H+ [periplasm] + L-Methionine [cytosol] → H+ [cytosol] + L-Methionine [periplasm]
   Genes: k79_1615_28

231. Manganese transport in via permease (no H+)
   Manganese [cytosol] → Manganese [periplasm]
   Genes: k79_3845_133

232. Manganese (Mn+2) transport in via proton symport (periplasm)
   H+ [periplasm] + Manganese [periplasm] → H+ [cytosol] + Manganese [cytosol]
   Genes: k79_2869_10 or (k79_1498_4 and k79_631_1)
   Rhea 29007, 29008; MetaNetX MNXR101681

233. Protoheme transport via ABC system  periplasm to cytosol
   ATP [cytosol] + H2O [cytosol] + Protoheme [periplasm] → ADP [cytosol] + H+ [cytosol] + Protoheme [cytosol] + Phosphate [cytosol]
   Genes: k79_4207_2 and k79_665_2

234. Protoheme transport via ABC system (periplasm), EC 3.6.3.41
   ATP [cytosol] + H2O [cytosol] + Protoheme [cytosol] → ADP [cytosol] + H+ [cytosol] + Protoheme [periplasm] + Phosphate [cytosol]
   Genes: k79_2613_3 or k79_4355_3
   Rhea 19261, 19262; MetaNetX MNXR102624

235. Spermidine transport via ABC system (periplasm), EC 3.6.3.31
   ATP [cytosol] + H2O [cytosol] + Spermidine [periplasm] → ADP [cytosol] + H+ [cytosol] + Phosphate [cytosol] + Spermidine [cytosol]
   Genes: k79_1485_1 or (k79_1485_1 and k79_1983_1 and k79_1983_2)
   Rhea 29999, 30000; MetaNetX MNXR104494

236. Spermidine transport out via proton antiport (periplasm)
   H+ [periplasm] + Spermidine [cytosol] → H+ [cytosol] + Spermidine [periplasm]
   Rhea 28735, 28736; MetaNetX MNXR104497

237. Uracil transport in via proton symport (periplasm)
   H+ [periplasm] + Uracil [periplasm] → H+ [cytosol] + Uracil [cytosol]
   Genes: k79_1956_1
   Rhea 29239, 29240; MetaNetX MNXR105148

238. Uracil export via facillitated diffusion (periplasm)
   Uracil [cytosol] → Uracil [periplasm]

239. L-valine transport via ABC system (periplasm)
   ATP [cytosol] + H2O [cytosol] + L-Valine [periplasm] → ADP [cytosol] + H+ [cytosol] + Phosphate [cytosol] + L-Valine [cytosol]
   Genes: (k79_2109_69 and k79_325_2 and k79_325_3) or (k79_2109_69 and k79_325_2 and k79_325_3 and k79_325_4) or (k79_325_1 and k79_325_2 and k79_325_3 and k79_325_4)
   Rhea 29803, 29804; MetaNetX MNXR105187

240. L-valine transport out via proton antiport (periplasm)
   H+ [periplasm] + L-Valine [cytosol] → H+ [cytosol] + L-Valine [periplasm]

Subsystem: Transport, Inner Membrane